# Monobactam biosynthesis - Brucella abortus bv. 6 870
KEGG pathway babr00261
Organism: Brucella abortus bv. 6 870 (Prokaryotes > Bacteria > Alphaproteobacteria > Brucella)
Genes are placed on KEGG's reference pathway by orthology. The organism may not use every step.
Class: Metabolism > Biosynthesis of other secondary metabolites

Monobactams are beta-lactam antibiotics containing a monocyclic beta-lactam nucleus, which is structurally different from penicillin and cephalosporin core structures with another fused ring. This diagram shows biosynthesis of nocardicin A, a naturally occurring monobactam, via the pentapeptide formed by condensation of L-4-hydroxyphenylglycine (L-pHPG), L-arginine and L-serine. Other naturally occurring monobactams are also shown but the biosynthetic pathway is not yet fully characterized. Sulfazecin and other 3-aminomonobactamic acid derivatives are derived from serine or threonine, and tabtoxinine-beta-lactam is a phytotoxin. Aztreonam, a synthetic monobactam originally isolated as SQ 26,180 from Chromobacterium violaceum, is the first clinically used monobactam.

## Reactions
L-Aspartate => 4-Phospho-L-aspartate. ATP + L-Aspartate <=> ADP + 4-Phospho-L-aspartate (R00480, EC 2.7.2.4). Catalysed by aspartate kinase: DO74_71.
Sulfate => Adenylyl sulfate. ATP + Sulfate <=> Diphosphate + Adenylyl sulfate (R00529, EC 2.7.7.4). Catalysed by bifunctional enzyme CysN/CysC: cysC (DO74_1674); sulfate adenylyltransferase subunit 2: cysD (DO74_1675).
Pyruvate + L-Aspartate 4-semialdehyde => (2S,4S)-4-Hydroxy-2,3,4,5-tetrahydrodipicolinate. L-Aspartate 4-semialdehyde + Pyruvate <=> (2S,4S)-4-Hydroxy-2,3,4,5-tetrahydrodipicolinate + H2O (R10147, EC 4.3.3.7). Catalysed by 4-hydroxy-tetrahydrodipicolinate synthase: dapA (DO74_1221), DO74_3187.
(2S,4S)-4-Hydroxy-2,3,4,5-tetrahydrodipicolinate => 2,3,4,5-Tetrahydrodipicolinate. 2,3,4,5-Tetrahydrodipicolinate + NAD+ + H2O <=> (2S,4S)-4-Hydroxy-2,3,4,5-tetrahydrodipicolinate + NADH + H+ (R04198, EC 1.17.1.8). Catalysed by 4-hydroxy-tetrahydrodipicolinate reductase: dapB (DO74_2599).
(2S,4S)-4-Hydroxy-2,3,4,5-tetrahydrodipicolinate => 2,3,4,5-Tetrahydrodipicolinate. 2,3,4,5-Tetrahydrodipicolinate + NADP+ + H2O <=> (2S,4S)-4-Hydroxy-2,3,4,5-tetrahydrodipicolinate + NADPH + H+ (R04199, EC 1.17.1.8). Catalysed by 4-hydroxy-tetrahydrodipicolinate reductase: dapB.

## Other genes on the map
asd (DO74_2761): aspartate-semialdehyde dehydrogenase [K00133; EC 1.2.1.11]
